One subsystem of 1965661.0 (lanl/friendlyNets), a genome-scale metabolic model of Pseudoflavonifractor sp. An85: 3 reactions and 4 genes.
The model file names no subsystems; reactions are grouped by the subsystem or pathway that their identifiers have in BiGG, VMH, KEGG or MetaCyc, so a group may be only a fragment of its pathway.

1. rxn02527, EC 1.1.1.-
   Butanal + NADH + H+ <=> n-Butanol + NAD  (cytosol)
   Genes: WP_087257245.1

2. Acetoacetate:CoA ligase (AMP-forming), EC 6.2.1.16
   ATP + CoA + Acetoacetate => PPi + AMP + H+ + Acetoacetyl-CoA  (cytosol)
   Genes: WP_087241931.1 or WP_087256260.1

3. butanoyl-CoA:phosphate butanoyltransferase, EC 2.3.1.19
   Phosphate + Butyryl-CoA <=> Butanoylphosphate + CoA  (cytosol)
   Genes: WP_087257366.1

Genes: WP_087257245.1, WP_087241931.1, WP_087256260.1, WP_087257366.1

Subsystem: Butanoate metabolism